modelGb1_bin17 (Angione-Lab/XTREAM-WP2-metabolic-modelling): Alternate Carbon Metabolism
Organism: an organism or community that the file does not name
20 reactions and 11 genes.
The model file names no subsystems; reactions are grouped by the subsystem or pathway that their identifiers have in BiGG, VMH, KEGG or MetaCyc, so a group may be only a fragment of its pathway.

reaction | equation | compartment | EC | gene rule | PMID
ADNUC: Adenosine hydrolase | Adenosine + H2O -> Adenine + D-Ribose | cytosol | 3.2.2.1, 3.2.2.7, 3.2.2.8 | NODE_1567_length_16042_cov_15_011071 | -
CYTDH: Cytidine hydrolase | Cytidine + H2O -> Cytosine + D-Ribose | cytosol | 3.2.2.3, 3.2.2.8 | NODE_1567_length_16042_cov_15_011071 | -
DTARTD: D(-)-tartrate dehydratase | D-tartrate -> H2O + Oxaloacetate | cytosol | 4.2.1.81 | NODE_1309_length_17466_cov_17_194762 | -
MCITS: 2-methylcitrate synthase | H2O + Oxaloacetate + Propanoyl-CoA -> 2-Methylcitrate + Coenzyme A + H+ | cytosol | 2.3.3.5 | - | -
MCITD: 2-methylcitrate dehydratase | 2-Methylcitrate -> Cis-2-Methylaconitate + H2O | cytosol | 4.2.1.79 | - | -
MICITDr: 2-methylisocitrate dehydratase | Cis-2-Methylaconitate + H2O <-> Methylisocitrate | cytosol | 4.2.1.99 | NODE_476_length_27010_cov_13_744018 | -
MCITL2: Methylisocitrate lyase | Methylisocitrate <-> Pyruvate + Succinate | cytosol | 4.1.3.30 | NODE_5902_length_8241_cov_13_739189 | -
FORCT: Formyl-CoA Transferase | Formyl-CoA(4-) + Oxalate <-> Formate + Oxalyl-CoA | cytosol | 2.8.3.16 | NODE_17768_length_4504_cov_14_923578 | -
GALCTD: Galactarate dehydratase | D-Galactarate -> 5-Dehydro-4-deoxy-D-glucarate + H2O | cytosol | 4.2.1.42 | NODE_6359_length_7920_cov_13_504005 | -
GLCRAL: 5-dehydro-4-deoxyglucarate aldolase | 5-Dehydro-4-deoxy-D-glucarate -> 2-Hydroxy-3-oxopropanoate + Pyruvate | cytosol | 4.1.2.20 | NODE_50610_length_2436_cov_13_874003 | -
TRSARr: Tartronate semialdehyde reductase | 2-Hydroxy-3-oxopropanoate + H+ + Nicotinamide adenine dinucleotide - reduced <-> (R)-Glycerate + Nicotinamide adenine dinucleotide | cytosol | 1.1.1.60 | - | -
MALDDH: Malate decarboxylating oxidoreductase (decarboxylating) | D-Malate + Nicotinamide adenine dinucleotide -> CO2 + Nicotinamide adenine dinucleotide - reduced + Pyruvate | cytosol | 1.1.1.83 | NODE_3505_length_10865_cov_14_482331 | -
MBCOAi: 3-Methylbutanoyl-CoA:(acceptor) 2,3-oxidoreductase | Flavin adenine dinucleotide oxidized + Isovaleryl-CoA <-> 3-Methylbut-2-enoyl-CoA + Flavin adenine dinucleotide reduced | cytosol | 1.3.8.4, 1.3.8.7, 1.3.99.10 | - | -
MMM2: Methylmalonyl-CoA mutase | Succinyl-CoA -> (R)-Methylmalonyl-CoA | cytosol | 5.4.99.2 | NODE_626_length_24154_cov_14_566953 | -
MME: Methylmalonyl-CoA epimerase | (R)-Methylmalonyl-CoA <-> (S)-Methylmalonyl-CoA | cytosol | 5.1.99.1 | NODE_781_length_22005_cov_13_202005 | -
MMCD: Methylmalonyl-CoA decarboxylase | H+ + (S)-Methylmalonyl-CoA -> CO2 + Propanoyl-CoA | cytosol | 4.1.1.41, 4.1.1.9 | - | -
TRE6PS: Alpha,alpha-trehalose-phosphate synthase (UDP-forming) | D-Glucose 6-phosphate + UDPglucose -> H+ + Alpha,alpha'-Trehalose 6-phosphate + UDP | cytosol | 2.4.1.15 | NODE_580_length_24949_cov_13_197718 | -
TRE6PP: Trehalose-phosphatase | H2O + Alpha,alpha'-Trehalose 6-phosphate -> Phosphate + Trehalose | cytosol | 3.1.3.12 | NODE_580_length_24949_cov_13_197718 | -
TREP | Phosphate + Trehalose -> D-Glucose 1-phosphate + D-Glucose | cytosol | - | - | -
URIH: Uridine hydrolase | H2O + Uridine -> D-Ribose + Uracil | cytosol | 3.2.2.3 | NODE_1567_length_16042_cov_15_011071 | -